AGORA2 Streptococcus agalactiae STIR CD 17: genome-scale metabolic model of Streptococcus agalactiae STIR CD 17 (version 2.01)
AGORA2 reconstructs the metabolism of human-associated microbes: drafts from KBase/ModelSEED refined with the DEMETER pipeline (Heinken et al. 2023, PMID 36658342).

The model has 1883 reactions, 1597 metabolites and 591 genes. Metabolites by compartment: cytosol 1145, extracellular space 452.

Subsystems (reactions, genes):
- Exchange/demand reaction: 468, 108
- Transport, extracellular: 463, 120
- Drug metabolism: 170, 1
- Glycerophospholipid metabolism: 122, 13
- Fatty acid synthesis: 112, 5
- Cell wall biosynthesis: 58, 22
- Nucleotide interconversion: 52, 27
- Glycolysis/gluconeogenesis: 31, 30
- Folate metabolism: 23, 14
- Ubiquinone and other terpenoid-quinone biosynthesis: 19, 1
- Pyruvate metabolism: 19, 16
- Peptide metabolism: 18, 2
- Methionine and cysteine metabolism: 15, 15
- Aminosugar metabolism: 15, 14
- Pentose phosphate pathway: 15, 17
- Starch and sucrose metabolism: 14, 3
- Arginine and proline metabolism: 13, 10
- Glycine, serine, alanine, and threonine metabolism: 12, 10
- Purine synthesis: 11, 10
- Vitamin B2 metabolism: 11, 9
- Vitamin B12 metabolism: 10, 0
- Valine, leucine, and isoleucine metabolism: 10, 4
- Phenylalanine metabolism: 10, 11
- NAD metabolism: 10, 7
- Pentose and glucuronate interconversions: 9, 7
- CoA synthesis: 9, 8
- Histidine metabolism: 9, 1
- Thiamine metabolism: 9, 9
- Purine catabolism: 8, 6
- Fatty acid oxidation: 8, 4
- Pyrimidine synthesis: 8, 16
- Reactions with no subsystem: 8, 10
- Alanine and aspartate metabolism: 7, 7
- Heme synthesis: 7, 1
- Fructose and mannose metabolism: 7, 7
- Galactose metabolism: 7, 9
- Vitamin B6 metabolism: 6, 5
- Butanoate metabolism: 5, 8
- Cholesterol metabolism: 5, 3
- Squalene and cholesterol synthesis: 5, 5
- Terpenoid backbone biosynthesis: 5, 2
- Nucleotide salvage pathway: 4, 4
- Glutamate metabolism: 4, 3
- Glutathione metabolism: 4, 4
- Urea cycle: 4, 2
- Pyrimidine catabolism: 3, 4
- Lysine metabolism: 3, 0
- Tetrahydrobiopterin metabolism: 3, 3
- Plant polysaccharide degradation: 3, 1
- Inositol phosphate metabolism: 3, 1
- Others: 2, 1
- Ascorbate and aldarate metabolism: 2, 1
- Biotin metabolism: 2, 5
- Citric acid cycle: 2, 0
- Nucleotide sugar metabolism: 2, 3
- tRNA Charging: 2, 1
- Miscellaneous: 2, 1
- Sulfur metabolism: 2, 2
- ROS detoxification: 2, 2
- Benzoate degradation: 1, 1
- Propanoate metabolism: 1, 1
- Tryptophan metabolism: 1, 1
- N-glycan degradation: 1, 0
- N-glycan metabolism: 1, 0
- Biosynthesis of siderophore group nonribosomal peptides: 1, 1
- Oxidative phosphorylation: 1, 1
- Lipoate metabolism: 1, 2
- Lipopolysaccharide biosynthesis: 1, 1
- Tyrosine metabolism: 1, 2
- Unassigned: 1, 2